Pyrimidine metabolism in Anaerostipes hadrus 1 (metagenomic species pangenome msp_0107)
Subsystem of Gut microbiome atlas model msp_0107, a genome-scale metabolic model of Anaerostipes hadrus 1 (metagenomic species pangenome msp_0107). It holds 56 reactions.
The model file names no subsystems; reactions are grouped by the subsystem or pathway that their identifiers have in BiGG, VMH, KEGG or MetaCyc, so a group may be only a fragment of its pathway.

- ATP + 2'-Deoxy-5-hydroxymethylcytidine-5'-diphosphate <-> ADP + 2'-Deoxy-5-hydroxymethylcytidine-5'-triphosphate in the cytosol. rxn00107 (EC 2.7.4.6), no gene assigned.
- ATP + UDP <-> ADP + UTP in the cytosol. ATP:nucleoside-diphosphate phosphatransferase (EC 2.7.4.6), no gene assigned.
- UTP + Cytidine -> UDP + CMP in the cytosol. UTP:cytidine 5'-phosphotransferase (EC 2.7.1.48), no gene assigned.
- ATP + NH3 + UTP <-> ADP + Phosphate + CTP + 2 H+ in the cytosol. UTP:ammonia ligase(ADP-forming) (EC 6.3.4.2), no gene assigned.
- ATP + CDP <-> ADP + CTP in the cytosol. ATP:nucleoside-diphosphate phosphatransferase (EC 2.7.4.6), no gene assigned.
- H2O + ATP + L-Glutamine + UTP -> ADP + Phosphate + L-Glutamate + CTP + 2 H+ in the cytosol. UTP:ammonia ligase(ADP-forming) (EC 6.3.4.2), no gene assigned.
- UTP + Uridine -> UDP + UMP in the cytosol. UTP:uridine 5'-phosphotransferase (EC 2.7.1.48), no gene assigned.
- ATP + UMP <-> ADP + UDP in the cytosol. ATP:nucleoside-phosphate phosphotransferase (EC 2.7.4.4, 2.7.4.14, 2.7.4.22, 2.7.4.-), no gene assigned.
- H2O + UMP -> Phosphate + H+ + Uridine in the cytosol. Uridine 5'-monophosphate phosphohydrolase (EC 3.1.3.5, 3.1.3.5), no gene assigned.
- ATP + Uridine -> ADP + UMP in the cytosol. ATP:uridine 5'-phosphotransferase (EC 2.7.1.48), no gene assigned.
- H+ + Orotidylic acid <-> CO2 + UMP in the cytosol. Orotidine-5'-phosphate carboxy-lyase (EC 4.1.1.23), no gene assigned.
- GTP + Uridine -> GDP + UMP in the cytosol. GTP:uridine 5'-phosphotransferase (EC 2.7.1.48), no gene assigned.
- ITP + Uridine -> IDP + UMP in the cytosol. ITP:uridine 5'-phosphotransferase (EC 2.7.1.48), no gene assigned.
- Phosphate + H+ + Uridine <-> Uracil + Ribose 1-phosphate in the cytosol. Uridine:orthophosphate ribosyltransferase (EC 2.4.2.2, 2.4.2.3), no gene assigned.
- Uracil + PRPP -> PPi + UMP in the cytosol. UMP:pyrophosphate phosphoribosyltransferase (EC 2.4.2.9), no gene assigned.
- NADH + H+ + Uracil -> NAD + Hydrouracil in the cytosol. 5,6-Dihydrouracil:NAD+ oxidoreductase (EC 1.3.1.1), no gene assigned.
- H2O + Hydrouracil -> H+ + 3-Ureidopropanoate in the cytosol. 5,6-Dihydrouracil amidohydrolase (EC 3.5.2.2), no gene assigned.
- H2O + 2 H+ + 3-Ureidopropanoate -> CO2 + NH3 + beta-Alanine in the cytosol. N-Carbamoyl-beta-alanine amidohydrolase (EC 3.5.1.6), no gene assigned.
- Uracil + ribose-5-phosphate -> H2O + Pseudouridine 5'-phosphate in the cytosol. Uracil hydro-lyase (adding D-ribose 5-phosphate) (EC 4.2.1.70), no gene assigned.
- Phosphate + H+ + Deoxyuridine <-> Uracil + deoxyribose-1-phosphate in the cytosol. deoxyuridine:orthophosphate 2-deoxy-D-ribosyltransferase (EC 2.4.2.1, 2.4.2.4, 2.4.2.23, 2.4.2.2), no gene assigned.
- Phosphate + H+ + Thymidine <-> Thymine + deoxyribose-1-phosphate in the cytosol. Thymidine:orthophosphate deoxyribosyltransferase (EC 2.4.2.4), no gene assigned.
- NADH + H+ + Thymine -> NAD + Dihydrothymine in the cytosol. 5,6-Dihydrothymine:NAD+ oxidoreductase (EC 1.3.1.1), no gene assigned.
- H2O + Dihydrothymine -> H+ + 3-Ureidoisobutyrate in the cytosol. 5,6-Dihydrothymine amidohydrolase (EC 3.5.2.2), no gene assigned.
- H2O + 2 H+ + 3-Ureidoisobutyrate -> CO2 + NH3 + 3-Aminoisobutanoate in the cytosol. 3-Ureidoisobutyrate amidohydrolase (EC 3.5.1.6), no gene assigned.
- Phosphate + H+ + Cytidine <-> Cytosine + Ribose 1-phosphate in the cytosol. Cytidine:orthophosphate alpha-D-ribosyltransferase (EC 2.4.2.2), no gene assigned.
- H2O + CMP <-> ribose-5-phosphate + Cytosine in the cytosol. Cytidine-5'-monophosphate phosphoribo(deoxyribo)hydrolase (EC 3.2.2.10), no gene assigned.
- dGTP + Uridine -> UMP + dGDP in the cytosol. dGTP:uridine 5'-phosphotransferase (EC 2.7.1.48), no gene assigned.
- Uridine + dUTP -> UMP + dUDP in the cytosol. dUTP:uridine 5'-phosphotransferase (EC 2.7.1.48), no gene assigned.
- ATP + dUMP <-> ADP + dUDP in the cytosol. ATP:dTMP phosphotransferase (EC 2.7.4.4, 2.7.4.9), no gene assigned.
- ATP + dUDP <-> ADP + dUTP in the cytosol. ATP:nucleoside-diphosphate phosphatransferase (EC 2.7.4.6), no gene assigned.
- H2O + dUTP -> PPi + dUMP in the cytosol. dUTP nucleotidohydrolase (EC 3.6.1.19, 3.6.1.23), no gene assigned.
- H2O + dUMP -> Phosphate + H+ + Deoxyuridine in the cytosol. 5'-nucleotidase (dUMP) (EC 3.1.3.5, 3.1.3.5), no gene assigned.
- ATP + Deoxyuridine -> ADP + dUMP in the cytosol. ATP:deoxyuridine 5'-phosphotransferase (EC 2.7.1.21), no gene assigned.
- dUTP + Cytidine -> CMP + dUDP in the cytosol. dUTP:cytidine 5'-phosphotransferase (EC 2.7.1.48), no gene assigned.
- UTP + trdrd -> H2O + dUTP + trdox in the cytosol. Ribonucleotide reductase: UTP (EC 1.17.4.2), no gene assigned.
- H2O + CMP -> Phosphate + H+ + Cytidine in the cytosol. Cytidine-5'-monophosphate phosphohydrolase (EC 3.1.3.5, 3.1.3.5), no gene assigned.
- ATP + Cytidine -> ADP + CMP in the cytosol. ATP:cytidine 5'-phosphotransferase (EC 2.7.1.48), no gene assigned.
- GTP + Cytidine -> GDP + CMP in the cytosol. GTP:cytidine 5'-phosphotransferase (EC 2.7.1.48), no gene assigned.
- ITP + Cytidine -> CMP + IDP in the cytosol. ITP:cytidine 5'-phosphotransferase (EC 2.7.1.48), no gene assigned.
- H2O + H+ + Cytidine -> NH3 + Uridine in the cytosol. Cytidine aminohydrolase (EC 3.5.4.5), no gene assigned.
- dGTP + Cytidine -> CMP + dGDP in the cytosol. dGTP:cytidine 5'-phosphotransferase (EC 2.7.1.48), no gene assigned.
- ATP + CMP <-> ADP + CDP in the cytosol. ATP:CMP phosphotransferase (EC 2.7.4.14), no gene assigned.
- H2O + 2 ATP + L-Glutamine + H2CO3 -> 2 ADP + Phosphate + L-Glutamate + H+ + Carbamoylphosphate in the cytosol. Carbon-dioxide:L-glutamine amido-ligase (ADP-forming, (EC 6.3.5.5), no gene assigned.
- L-Aspartate + Carbamoylphosphate -> Phosphate + 2 H+ + N-Carbamoyl-L-aspartate in the cytosol. Carbamoyl-phosphate:L-aspartate carbamoyltransferase (EC 2.1.3.2), no gene assigned.
- H2O + S-Dihydroorotate <-> H+ + N-Carbamoyl-L-aspartate in the cytosol. (S)-Dihydroorotate amidohydrolase (EC 3.5.2.3), no gene assigned.
- H2O + UppppU -> UTP + UMP in the cytosol. P1,P4-Bis(5'-nucleosyl)-tetraphosphate nucleotidohydrolase (EC 3.6.1.17), no gene assigned.
- NADH + H+ + Orotate -> NAD + S-Dihydroorotate in the cytosol. (S)-Dihydroorotate:(acceptor) oxidoreductase (EC 1.3.1.14, 1.3.99.11, 1.3.3.2), no gene assigned.
- PRPP + Orotate -> PPi + Orotidylic acid in the cytosol. Orotidine-5'-phosphate:pyrophosphate phosphoribosyltransferase (EC 2.4.2.10), no gene assigned.
- ATP + dTMP <-> ADP + dTDP in the cytosol. ATP:dTMP phosphotransferase (EC 2.7.4.12, 2.7.4.9), no gene assigned.
- H2O + H+ + Deoxycytidine -> NH3 + Deoxyuridine in the cytosol. Deoxycytidine aminohydrolase (EC 3.5.4.14, 3.5.4.5), no gene assigned.
- H2O + 2',3'-Cyclic UMP -> 3'-UMP in the cytosol. 2',3'-Cyclic UMP 3'-nucleotidohydrolase (EC 3.1.4.16), no gene assigned.
- H2O + 3'-UMP -> Phosphate + H+ + Uridine in the cytosol. Uridine 3'-monophosphate phosphohydrolase (EC 3.1.3.6), no gene assigned.
- H2O + 2',3'-Cyclic CMP -> 3'-CMP in the cytosol. 2',3'-Cyclic CMP 3'-nucleotidohydrolase (EC 3.1.4.16), no gene assigned.
- H2O + 3'-CMP -> Phosphate + H+ + Cytidine in the cytosol. Cytidine 3'-phosphate phosphohydrolase (EC 3.1.3.6), no gene assigned.
- NADP + trdrd -> NADPH + H+ + trdox in the cytosol. TRDR (EC 1.6.4.5, 1.8.1.9), no gene assigned.
- UDP + trdrd -> H2O + dUDP + trdox in the cytosol. 2'-Deoxyuridine 5'-diphosphate:oxidized-thioredoxin (EC 1.17.4.1), no gene assigned.